Zeatin biosynthesis in Clostridium bolteae 90B7
Subsystem of AGORA2 Clostridium bolteae 90B7, a genome-scale metabolic model of Clostridium bolteae 90B7, version 2.01. It holds 3 reactions and 3 genes.

- ATP + Dimethylallyl diphosphate + H+ <-> Isopentenyladenosine-5-triphosphate + Diphosphate in the cytosol. 2-Isopentenyl-diphosphate:ATP delta2-isopentenyltransferase, encoded by HMPREF1096_RS25830 or WP_002569376.1.
- O-Acetyl-L-serine + trans-Zeatin <-> Acetate + H+ + Lupinate in the cytosol. O-Acetyl-L-serine acetate-lyase (adding N6-substituted adenine), encoded by WP_002564673.1.
- ADP + Dimethylallyl diphosphate + H+ <-> Isopnetenyladenosine-5-diphosphate + Diphosphate in the cytosol. 2-Isopentenyl-diphosphate:ADP delta2-isopentenyltransferase, encoded by HMPREF1096_RS25830 or WP_002569376.1.

Genes: HMPREF1096_RS25830, WP_002569376.1, WP_002564673.1